GCA_009680455.1 (dienerlab/2026_strain_course): THRBIOSYN-GS
Organism: an organism or community that the file does not name
7 reactions and 5 genes.

1. ATP:L-aspartate 4-phosphotransferase, EC 2.7.2.4
   ATP + L-Aspartate <=> ADP + 4-Phospho-L-aspartate  (cytosol)
   Genes: WKRD01000001_1_12
   KEGG R00480; MetaNetX MNXR96085

2. L-Aspartate-4-semialdehyde:NADP+ oxidoreductase (phosphorylating), EC 1.2.1.11
   Phosphate + NADP + L-Aspartate4-semialdehyde <=> H+ + NADPH + 4-Phospho-L-aspartate  (cytosol)
   Genes: WKRD01000007_1_42
   KEGG R02291; MetaNetX MNXR96039

3. L-Homoserine:NAD+ oxidoreductase, EC 1.1.1.3
   H+ + NADH + L-Aspartate4-semialdehyde => NAD + L-Homoserine  (cytosol)
   Genes: WKRD01000001_1_13 or WKRD01000002_1_301
   KEGG R01773; MetaNetX MNXR100735

4. ATP:L-homoserine O-phosphotransferase, EC 2.7.1.39
   ATP + L-Homoserine => H+ + ADP + O-Phospho-L-homoserine  (cytosol)
   KEGG R01771; MetaNetX MNXR100737

5. O-phospho-L-homoserine phosphate-lyase (adding water;L-threonine-forming), EC 4.2.3.1
   H2O + O-Phospho-L-homoserine <=> Phosphate + L-Threonine  (cytosol)
   Genes: WKRD01000002_1_226
   KEGG R01466; MetaNetX MNXR104846

6. L-Homoserine:NADP+ oxidoreductase, EC 1.1.1.3
   H+ + NADPH + L-Aspartate4-semialdehyde => NADP + L-Homoserine  (cytosol)
   Genes: WKRD01000001_1_13 or WKRD01000002_1_301
   KEGG R01775; MetaNetX MNXR100734

7. O-Phospho-4-hydroxy-L-threonine phospho-lyase (adding water), EC 4.2.3.1
   H2O + 4-(Phosphonooxy)-threonine <=> Phosphate + 4-Hydroxy-L-threonine  (cytosol)
   Genes: WKRD01000002_1_226
   KEGG R05086; MetaNetX MNXR95024